One subsystem of bin_48 (msysbio/microbetag), a genome-scale metabolic model of an organism or community that the file does not name: 8 reactions and 8 genes.
The model file names no subsystems; reactions are grouped by the subsystem or pathway that their identifiers have in BiGG, VMH, KEGG or MetaCyc, so a group may be only a fragment of its pathway.

reaction | equation | compartment | EC | gene rule | PMID
rxn41452_c0 | S-Adenosyl-L-methionine + Malonyl-acyl-carrierprotein- ⇌ S-Adenosyl-homocysteine + Malonyl-acp-methyl-ester | cytosol | 2.1.1.197 | bin_48.peg.3453 | -
3-oxo-glutaryl-[acp] methyl ester synthase | Malonyl-acp-methyl-ester + Malonyl-acyl-carrierprotein- ⇌ CO2 + ACP + 3-Ketoglutaryl-ACP-methyl-ester | cytosol | - | bin_48.peg.3594 or bin_48.peg.3593 or bin_48.peg.2668 or bin_48.peg.276 | -
3-oxo-glutaryl-[acp] methyl ester reductase | 3-Ketoglutaryl-ACP-methyl-ester + NADPH + H+ ⇌ 3-Hydroxyglutaryl-ACP-methyl-ester + NADP | cytosol | 1.1.1.100 | bin_48.peg.279 | -
RXN-11477 | 3-Hydroxyglutaryl-ACP-methyl-ester → Enoylglutaryl-ACP-methyl-esters + H2O | cytosol | 4.2.1.59 | bin_48.peg.896 | -
biotin synthase | 2 S-Adenosyl-L-methionine + L-Cysteine + Dethiobiotin → L-Alanine + 2 L-Methionine + BIOT + 2 5'-Deoxyadenosine | cytosol | 2.8.1.6 | bin_48.peg.3457 | -
RXN-11479 | Glutaryl-ACP-methyl-esters + Malonyl-acyl-carrierprotein- → CO2 + ACP + 3-Ketopimeloyl-ACP-methyl-esters | cytosol | 2.3.1.41 | bin_48.peg.3594 or bin_48.peg.2668 or bin_48.peg.3593 | -
3-oxo-pimeloyl-[acp] methyl ester reductase | 3-Ketopimeloyl-ACP-methyl-esters + NADPH + H+ ⇌ NADP + 3-hydroxypimeloyl-ACP-methyl-esters | cytosol | 1.1.1.100 | bin_48.peg.279 | -
RXN-11481 | 3-hydroxypimeloyl-ACP-methyl-esters → Enoylpimeloyl-ACP-methyl-esters + H2O | cytosol | 4.2.1.59 | bin_48.peg.896 | -

Genes: bin_48.peg.279, bin_48.peg.896, bin_48.peg.3594, bin_48.peg.3593, bin_48.peg.2668, bin_48.peg.276, bin_48.peg.3453, bin_48.peg.3457

Subsystem: biotin biosynthesis I